Cysteine Metabolism in an organism or community that the file does not name
Subsystem of iSBO_1134 (pascalaldo/bigg_models_data), a genome-scale metabolic model of an organism or community that the file does not name. It holds 14 reactions and 22 genes.
The model file names no subsystems; reactions are grouped by the subsystem or pathway that their identifiers have in BiGG, VMH, KEGG or MetaCyc, so a group may be only a fragment of its pathway.

1. alanyl aminopeptidase (cys-gly), EC 3.4.11.1, 3.4.11.2, 3.4.11.23
   Cys-Gly + H2O → L-Cysteine + Glycine  (cytosol)
   Genes: SBO_0243 or SBO_2223 or SBO_4180 or SBO_2547

2. Cysteine Desulfhydrase, EC 4.4.1.1, 4.4.1.28, 4.4.1.8
   L-Cysteine + H2O → Hydrogen sulfide + Ammonium + Pyruvate  (cytosol)
   Genes: SBO_3002

3. cysteine synthase, EC 2.5.1.47, 2.5.1.65
   O-Acetyl-L-serine + Hydrogen sulfide → Acetate + L-Cysteine + H+  (cytosol)
   Genes: SBO_2438 or SBO_2446

4. D-cysteine desulfhydrase, EC 4.4.1.15
   D-Cysteine + H2O → Hydrogen sulfide + Ammonium + Pyruvate  (cytosol)
   Genes: SBO_1087

5. L-cysteine sulfinic acid desulfurase, EC 4.1.1.12, 4.4.1.1
   3-Sulfino-L-alanine + 2 H+ → L-Alanine + sulfur dioxide  (cytosol)
   Genes: SBO_2693

6. 3-mercaptopyruvate sulfurtransferase, EC 2.8.1.2
   Hydrogen cyanide + Mercaptopyruvate → H+ + Pyruvate + Thiocyanate  (cytosol)
   Genes: SBO_2545

7. Sulfate adenyltransferase, EC 2.7.7.4
   ATP + GTP + H2O + Sulfate → Adenosine 5'-phosphosulfate + GDP + Phosphate + Diphosphate  (cytosol)
   Genes: SBO_2769 and SBO_2768

8. adenylyl-sulfate kinase, EC 2.7.1.25
   Adenosine 5'-phosphosulfate + ATP → ADP + H+ + 3'-Phosphoadenylyl sulfate  (cytosol)
   Genes: SBO_2770

9. phosphoadenylyl-sulfate reductase (thioredoxin), EC 1.8.4.8
   3'-Phosphoadenylyl sulfate + Reduced thioredoxin → 2 H+ + Adenosine 3',5'-bisphosphate + Sulfite + Oxidized thioredoxin  (cytosol)
   Genes: (SBO_2645 and SBO_2614) or (SBO_2645 and SBO_3791)

10. 3',5'-bisphosphate nucleotidase, EC 3.1.3.7, 3.1.3.97
   H2O + Adenosine 3',5'-bisphosphate → AMP + Phosphate  (cytosol)
   Genes: SBO_4229

11. phosphoadenylyl-sulfate reductase (glutaredoxin), EC 1.8.4.8
   glutaredoxin (reduced) + 3'-Phosphoadenylyl sulfate → glutaredoxin (oxidized) + 2 H+ + Adenosine 3',5'-bisphosphate + Sulfite  (cytosol)
   Genes: (SBO_2645 and SBO_0783) or (SBO_2645 and SBO_2000) or (SBO_2645 and SBO_1479) or (SBO_2645 and SBO_3616)

12. serine O-acetyltransferase, EC 2.3.1.30
   Acetyl-CoA + L-Serine ⇌ O-Acetyl-L-serine + CoA  (cytosol)
   Genes: SBO_3613

13. O-acetyl-L-serine sulfhydrylase, EC 2.5.1.47
   O-Acetyl-L-serine + Thiosulfate → Acetate + S-Sulfo-L-cysteine  (cytosol)
   Genes: SBO_2446

14. S-sulfo-L-cysteine sulfite lyase
   2 Reduced glutathione + S-Sulfo-L-cysteine → L-Cysteine + Oxidized glutathione + H+ + Sulfite  (cytosol)

Genes: SBO_2770, SBO_0243, SBO_2223, SBO_4180, SBO_2547, SBO_4229, SBO_1087, SBO_3002, SBO_2438, SBO_2446, SBO_2693, SBO_2545, SBO_2645, SBO_2614, SBO_3791, SBO_0783, SBO_2000, SBO_1479, SBO_3616, SBO_2769, SBO_2768, SBO_3613